Cardiolipin Biosynthesis CL(15:0/a-15:0/i-21:0/24:0) (SMP0222605)

Organism: Homo sapiens
Category: Metabolite Pathway / Metabolic

Summary:
Cardiolipin (CL) is an important component of the inner mitochondrial membrane where it constitutes about 20% of the total lipid composition. It is essential for the optimal function of numerous enzymes that are involved in mitochondrial energy metabolism (Wikipedia). Cardiolipin biosynthesis occurs mainly in the mitochondria, but there also exists an alternative synthesis route for CDP-diacylglycerol that takes place in the endoplasmic reticulum. This second route may supplement this pathway. All membrane-localized enzymes are coloured dark green in the image. First, dihydroxyacetone phosphate (or glycerone phosphate) from glycolysis is used by the cytosolic enzyme glycerol-3-phosphate dehydrogenase [NAD(+)] to synthesize sn-glycerol 3-phosphate. Second, the mitochondrial outer membrane enzyme glycerol-3-phosphate acyltransferase esterifies an acyl-group to the sn-1 position of sn-glycerol 3-phosphate to form 1-acyl-sn-glycerol 3-phosphate (lysophosphatidic acid or LPA). Third, the enzyme 1-acyl-sn-glycerol-3-phosphate acyltransferase converts LPA into phosphatidic acid (PA or 1,2-diacyl-sn-glycerol 3-phosphate) by esterifying an acyl-group to the sn-2 position of the glycerol backbone. PA is then transferred to the inner mitochondrial membrane to continue cardiolipin synthesis. Fourth, magnesium-dependent phosphatidate cytidylyltransferase catalyzes the conversion of PA into CDP-diacylglycerol. Fifth, CDP-diacylglycerol--glycerol-3-phosphate 3-phosphatidyltransferase synthesizes phosphatidylglycerophosphate (PGP). Sixth, phosphatidylglycerophosphatase and protein-tyrosine phosphatase dephosphorylates PGP to form phosphatidylglycerol (PG). Last, cardiolipin synthase catalyzes the synthesis of cardiolipin by transferring a phosphatidyl group from a second CDP-diacylglycerol to PG. It requires a divalent metal cation cofactor.

Proteins:
Glycerol-3-phosphate dehydrogenase [NAD(+)], cytoplasmic (GPD1, P21695); 1-Acyl-sn-glycerol-3-phosphate acyltransferase epsilon (AGPAT5, Q9NUQ2); Phosphatidate cytidylyltransferase 2 (CDS2, O95674); CDP-diacylglycerol--glycerol-3-phosphate 3-phosphatidyltransferase, mitochondrial (PGS1, Q32NB8); Phosphatidylglycerophosphatase and protein-tyrosine phosphatase 1 (PTPMT1, Q8WUK0); Cardiolipin synthase (CRLS1, Q9UJA2); Glycerol-3-phosphate acyltransferase

Genes in the diagram:
GPAM

Metabolites:
CDP-DG(15:0/15:0); Coenzyme A; Cytidine monophosphate; Cytidine triphosphate; Dihydroxyacetone phosphate; Glycerol 3-phosphate; Hydrogen Ion; LysoPA(15:0/0:0); NAD; NADH; Oleoyl-CoA; PA(15:0/15:0); PG(16:0/16:0); PGP(15:0/15:0); Phosphate; Pyrophosphate; Tetradecanoyl-CoA ; Water

Reactions among these elements:
1. Dihydroxyacetone phosphate + NADH => Glycerol 3-phosphate + NAD; catalyst: Glycerol-3-phosphate dehydrogenase [NAD(+)], cytoplasmic (GPD1)
2. CDP-DG(15:0/15:0) + Glycerol 3-phosphate => PGP(15:0/15:0) + Cytidine monophosphate; catalyst: CDP-diacylglycerol--glycerol-3-phosphate 3-phosphatidyltransferase, mitochondrial

References:
PMID 16678169, PMID 21173190, PMID 22409430, PMID 16460752, PMID 24549054, PMID 7772607, PMID 14702039, PMID 17974005